2702.174 (emmamglass/Gardnerella_Pangenome): genome-scale metabolic model of Gardnerella vaginalis
File 2702.174.sbml in the GitHub repository emmamglass/Gardnerella_Pangenome.

The model has 719 reactions, 798 metabolites and 460 genes. Metabolites by compartment: cytosol 755, extracellular 43.
The model file names no subsystems; reactions are grouped by the subsystem or pathway that their identifiers have in BiGG, VMH, KEGG or MetaCyc, so a group may be only a fragment of its pathway.

Subsystems (reactions, genes):
- Reactions with no subsystem: 100, 62
- Purine metabolism: 64, 72
- Exchange and demand reactions: 44, 0
- Transport: 42, 0
- Fatty acid biosynthesis: 36, 6
- Pyrimidine metabolism: 33, 49
- Cysteine and methionine metabolism: 21, 22
- Aminoacyl-tRNA biosynthesis: 19, 23
- Glycolysis / Gluconeogenesis: 17, 21
- Starch and sucrose metabolism: 15, 21
- Folate biosynthesis: 14, 7
- Phenylalanine, tyrosine and tryptophan biosynthesis: 14, 14
- One carbon pool by folate: 14, 9
- Arginine and proline metabolism: 14, 11
- Pentose phosphate pathway: 13, 17
- Alanine, aspartate and glutamate metabolism: 12, 17
- Glycine, serine and threonine metabolism: 12, 13
- Porphyrin and chlorophyll metabolism: 11, 13
- Nicotinate and nicotinamide metabolism: 10, 13
- Terpenoid backbone biosynthesis: 10, 7
- Amino sugar and nucleotide sugar metabolism: 9, 7
- Thiamine metabolism: 8, 6
- Glycerophospholipid metabolism: 8, 7
- Pantothenate and CoA biosynthesis: 8, 6
- Peptidoglycan biosynthesis: 7, 11
- Selenocompound metabolism: 6, 15
- Phenylalanine metabolism: 6, 10
- Drug metabolism - other enzymes: 6, 5
- Ubiquinone and other terpenoid-quinone biosynthesis: 6, 4
- Galactose metabolism: 5, 7
- Tyrosine metabolism: 5, 4
- Glycerolipid metabolism: 5, 8
- Pyruvate metabolism: 4, 4
- Aminobenzoate degradation: 4, 4
- Fructose and mannose metabolism: 4, 4
- Valine, leucine and isoleucine degradation: 4, 3
- Lysine biosynthesis: 4, 7
- Valine, leucine and isoleucine biosynthesis: 4, 3
- Limonene and pinene degradation: 4, 1
- Riboflavin metabolism: 4, 3
- Propanoate metabolism: 4, 4
- Vitamin B6 metabolism: 4, 4
- Citrate cycle (TCA cycle): 3, 4
- Glutathione metabolism: 3, 2
- Methane metabolism: 3, 3
- Carbon fixation in photosynthetic organisms: 3, 3
- Nitrogen metabolism: 3, 5
- Streptomycin biosynthesis: 3, 3
- D-Glutamine and D-glutamate metabolism: 3, 3
- Inositol phosphate metabolism: 3, 1
- Pentose and glucuronate interconversions: 2, 2
- molybdenum cofactor biosynthesis: 2, 4
- D-Alanine metabolism: 2, 4
- Fatty Acid Degradation: 2, 2
- Glyoxylate and dicarboxylate metabolism: 2, 3
- Cyanoamino acid metabolism: 2, 2
- Sphingolipid metabolism: 2, 2
- Taurine and hypotaurine metabolism: 2, 2
- Chloroalkane and chloroalkene degradation: 2, 2
- Naphthalene degradation: 2, 1
- Butanoate metabolism: 2, 2
- Biotin metabolism: 2, 2
- Histidine metabolism: 2, 1
- Zeatin biosynthesis: 1, 1
- superpathway of seleno-compound metabolism: 1, 2
- Ascorbate and aldarate metabolism: 1, 4
- Fatty acid elongation: 1, 1
- N-Glycan biosynthesis: 1, 2
- Caprolactam degradation: 1, 1
- Chlorocyclohexane and chlorobenzene degradation: 1, 1
- enterobacterial common antigen biosynthesis: 1, 1
- Phenylpropanoid biosynthesis: 1, 2
- cyanate degradation: 1, 1
- Butirosin and neomycin biosynthesis: 1, 1
- Styrene degradation: 1, 2
- Tryptophan metabolism: 1, 2
- ribose phosphorylation: 1, 1
- Steroid hormone biosynthesis: 1, 1
- Biosynthesis of ansamycins: 1, 1
- Glycosphingolipid biosynthesis - ganglio series: 1, 1
- glycerol degradation V: 1, 1
- Synthesis and degradation of ketone bodies: 1, 1
- lactose degradation II: 1, 1
- Sulfur metabolism: 1, 1
- Nitrotoluene degradation: 1, 1
- sulfide oxidation IV (metazoa): 1, 0
- lovastatin biosynthesis: 1, 0
- superpathway of phospholipid biosynthesis I (bacteria): 1, 0
- sulfur oxidation II (Fe+3-dependent): 1, 0
- hydrogen sulfide biosynthesis I: 1, 0
- oleate biosynthesis III (cyanobacteria): 1, 0
- hydrogen sulfide biosynthesis II (mammalian): 1, 0
- superpathway of indole-3-acetate conjugate biosynthesis: 1, 0
- superpathway of coenzyme A biosynthesis III (mammals): 1, 0
- superpathway of chorismate metabolism: 1, 0
- Steroid biosynthesis: 1, 0
- archaetidylserine and archaetidylethanolamine biosynthesis: 1, 0
- hydrogen production I: 1, 0

Biomass reaction Biomass Reaction: 0.4 Protein biosynthesis + 0.15 RNA transcription + 0.05 DNA replication + 0.05 Lipid + 0.2 Cofactor Pool + 20 H2O + 20 ATP => Biomass + 20 ADP + 20 Phosphate